One subsystem of AGORA2 Escherichia coli PA31, a genome-scale metabolic model of Escherichia coli PA31, version 2.01: 3 reactions and 1 gene.

- H2O + Melibiose → D-Galactose + D-glucose in the cytosol. a-galactosidase (melibiose) (EC 3.2.1.22), encoded by ECPA31_RS01415.
- H2O + Stachyose ⇌ D-Galactose + Raffinose in the cytosol. a-galactosidase (stachyose) (EC 3.2.1.22), encoded by ECPA31_RS01415.
- H2O + Raffinose → D-Galactose + Sucrose in the cytosol. Raffinose galactohydrolase (EC 3.2.1.22), encoded by ECPA31_RS01415.

Subsystem: Plant polysaccharide degradation